SRR22360832_bin.9 (ParkinsonLab/Chicken_microbiome): adenine and adenosine salvage III
Organism: an organism or community that the file does not name
20 reactions and 3 genes.
The model file names no subsystems; reactions are grouped by the subsystem or pathway that their identifiers have in BiGG, VMH, KEGG or MetaCyc, so a group may be only a fragment of its pathway.

1. Adenosine aminohydrolase, EC 3.5.4.4
   H2O + H+ + Adenosine → NH3 + Inosine  (cytosol)
   Genes: k141_229687_18036_18914

2. inosine:phosphate alpha-D-ribosyltransferase, EC 2.4.2.1
   Phosphate + Inosine ⇌ Ribose 1-phosphate + HYXN  (cytosol)
   Genes: k141_229687_11223_11918

3. IMP:diphosphate phospho-D-ribosyltransferase, EC 2.4.2.8
   PRPP + HYXN → PPi + H+ + IMP  (cytosol)

4. Deoxyinosine:orthophosphate ribosyltransferase, EC 2.4.2.2, 2.4.2.4
   Phosphate + Deoxyinosine ⇌ HYXN + deoxyribose-1-phosphate  (cytosol)
   Genes: k141_229687_11223_11918 or k141_233268_3814_4995

5. Deoxyguanosine:orthophosphate ribosyltransferase, EC 2.4.2.2, 2.4.2.4
   Phosphate + Deoxyguanosine ⇌ Guanine + deoxyribose-1-phosphate  (cytosol)
   Genes: k141_229687_11223_11918 or k141_233268_3814_4995

6. GMP:diphosphate 5-phospho-alpha-D-ribosyltransferase, EC 2.4.2.8
   PRPP + Guanine → PPi + H+ + GMP  (cytosol)

7. guanosine:phosphate alpha-D-ribosyltransferase, EC 2.4.2.1
   Phosphate + Guanosine ⇌ Ribose 1-phosphate + Guanine  (cytosol)
   Genes: k141_229687_11223_11918

8. Adenosine:phosphate alpha-D-ribosyltransferase, EC 2.4.2.1
   Phosphate + Adenosine ⇌ Adenine + Ribose 1-phosphate  (cytosol)
   Genes: k141_229687_11223_11918

9. AMP:diphosphate phospho-D-ribosyltransferase, EC 2.4.2.8
   PRPP + Adenine → PPi + H+ + AMP  (cytosol)

10. Deoxyadenosine:orthophosphate ribosyltransferase, EC 2.4.2.1
   Phosphate + Deoxyadenosine ⇌ Adenine + deoxyribose-1-phosphate  (cytosol)
   Genes: k141_229687_11223_11918

11. deoxyuridine:orthophosphate 2-deoxy-D-ribosyltransferase, EC 2.4.2.2, 2.4.2.4
   Phosphate + Deoxyuridine ⇌ deoxyribose-1-phosphate + Uracil  (cytosol)
   Genes: k141_229687_11223_11918 or k141_233268_3814_4995

12. purine-nucleoside:phosphate ribosyltransferase, EC 2.4.2.1
   Phosphate + Nebularine ⇌ Ribose 1-phosphate + Purine  (cytosol)
   Genes: k141_229687_11223_11918

13. N-Ribosylnicotinamide:orthophosphate ribosyltransferase, EC 2.4.2.1
   Phosphate + N-Ribosylnicotinamide → H+ + Ribose 1-phosphate + Nicotinamide  (cytosol)
   Genes: k141_229687_11223_11918

14. Nicotinate D-ribonucleoside:orthophosphate ribosyltransferase, EC 2.4.2.1
   Phosphate + Nicotinate D-ribonucleoside → H+ + Ribose 1-phosphate + Niacin  (cytosol)
   Genes: k141_229687_11223_11918

15. Xanthosine:orthophosphate ribosyltransferase, EC 2.4.2.1
   Phosphate + Xanthosine → Ribose 1-phosphate + XAN  (cytosol)
   Genes: k141_229687_11223_11918

16. XMP:pyrophosphate phosphoribosyltransferase, EC 2.4.2.8
   PRPP + XAN → PPi + H+ + XMP  (cytosol)

17. Deoxyadenosine aminohydrolase, EC 3.5.4.4
   H2O + H+ + Deoxyadenosine → NH3 + Deoxyinosine  (cytosol)
   Genes: k141_229687_18036_18914

18. 6-thioinosine 5'-monophosphate:diphosphate phospho-D-ribosyltransferase, EC 2.4.2.8
   PRPP + Mercaptopurine ⇌ PPi + 6-Thioinosine 5'-monophosphate  (cytosol)

19. 6-methylthiopurine 5'-monophosphate ribonucleotide:diphosphate phospho-D-ribosyltransferase, EC 2.4.2.8
   PRPP + 6-Methylmercaptopurine → PPi + 6-Methylthioinosine-5'-monophosphate  (cytosol)

20. 6-thioguanosine monophosphate:diphosphate phospho-D-ribosyltransferase, EC 2.4.2.8
   PRPP + Thioguanine ⇌ PPi + 6-Thioguanosine monophosphate  (cytosol)